SRR9222072.asm1 (Gibbons-Lab/2021_microbiome_course_data): Amino Acid Metabolism
Organism: an organism or community that the file does not name
36 reactions and 17 genes.
The model file names no subsystems; reactions are grouped by the subsystem or pathway that their identifiers have in BiGG, VMH, KEGG or MetaCyc, so a group may be only a fragment of its pathway.

1. 2 methylbutanal dehydrogenase acid forming
   2 methylbutyraldehyde + H2O + NAD+ <-> 2 methyl butanoic acid + 2 H+ + NADH  (cytosol)

2. O3-Acetyl-L-serine acetate-lyase (adding hydrogen sulfide)
   O-Acetyl-L-serine + Reduced thioredoxin + Thiosulfate -> Acetate + L-Cysteine + Sulfite + Oxidized thioredoxin + H+  (cytosol)
   Genes: k79_29_43

3. Aspartate transaminase
   2-Oxoglutarate + L-Cysteine -> L-Glutamate + Mercaptopyruvate  (cytosol)
   Genes: k79_85_50

4. Acetyldiaminopimelate transaminase
   2-Oxoglutarate + N6 Acetyl LL 2 6 diaminoheptanedioate + H+ <-> N Acetyl L 2 amino 6 oxopimelate + L-Glutamate  (cytosol)

5. Aminopeptidase
   Ala L glu L + H2O <-> L-Alanine + L-Glutamate  (cytosol)
   Genes: k79_51_37

6. Aminopeptidase
   Ala L asp L + H2O <-> L-Alanine + L-Aspartate  (cytosol)
   Genes: k79_51_37

7. Aminopeptidase
   H2O + H+ + Met L ala L C8H16N2O3S <-> L-Alanine + L-Methionine  (cytosol)
   Genes: k79_51_37

8. Aminopeptidase
   Gly asp L + H2O <-> L-Aspartate + Glycine  (cytosol)
   Genes: k79_51_37

9. L-Aspartate 2-oxoglutarate aminotransferase
   L-Arogenate + Oxaloacetate <-> L-Aspartate + Prephenate + H+  (cytosol)
   Genes: k79_60_60

10. Argininosuccinate synthase, reversible
   L-Aspartate + ATP + L-Citrulline -> AMP + N(omega)-(L-Arginino)succinate + Diphosphate + H+  (cytosol)

11. Aminopeptidase
   Gly asn L + H2O <-> L-Asparagine + Glycine  (cytosol)
   Genes: k79_51_37

12. Aminopeptidase
   Gly glu L + H2O <-> L-Glutamate + Glycine  (cytosol)
   Genes: k79_51_37

13. Ornithine transacetylase, EC 2.3.1.35
   N2-Acetyl-L-ornithine + L-Glutamate <-> N-Acetyl-L-glutamate + Ornithine  (cytosol)

14. Ornithine carbamoyltransferase
   Carbamoyl phosphate + Ornithine <-> L-Citrulline + H+ + Phosphate  (cytosol)

15. Aminopeptidase
   Gly pro L C7H12N2O3 + H2O -> Glycine + H+ + L-Proline  (cytosol)
   Genes: k79_51_37

16. Aminopeptidase
   H2O + Proline-histidine-glutamine tripeptide -> L-Glutamate + L-Histidine + L-Proline  (cytosol)
   Genes: k79_51_37

17. Aminopeptidase
   H2O + Serine-glutamine-glycine tripeptide -> L-Glutamate + Glycine + L-Serine  (cytosol)
   Genes: k79_51_37

18. Aspartate-semialdehyde dehydrogenase
   4-Phospho-L-aspartate + NADPH + H+ <-> L-Aspartate 4-semialdehyde + NADP+ + Phosphate  (cytosol)
   Genes: k79_60_97

19. Carbamoyl-phosphate synthase (glutamine-hydrolysing)
   2 ATP + L-Glutamine + H2O + Bicarbonate -> 2 ADP + Carbamoyl phosphate + L-Glutamate + 2 H+ + Phosphate  (cytosol)
   Genes: k79_37_27 and k79_37_28

20. 3-deoxy-D-arabino-heptulosonate 7-phosphate synthetase
   D-Erythrose 4-phosphate + H2O + Phosphoenolpyruvate -> 2-Dehydro-3-deoxy-D-arabino-heptonate 7-phosphate + Phosphate  (cytosol)
   Genes: k79_28_44

21. 3-dehydroquinate synthase
   2-Dehydro-3-deoxy-D-arabino-heptonate 7-phosphate -> 3-Dehydroquinate + Phosphate  (cytosol)
   Genes: k79_28_95

22. Histidinol-phosphatase
   H2O + L-Histidinol phosphate -> L-Histidinol + Phosphate  (cytosol)
   Genes: k79_51_2

23. Pyridoxal-5-phosphate synthase
   Glyceraldehyde 3-phosphate + L-Glutamine + Alpha-D-Ribose 5-phosphate -> L-Glutamate + 3 H2O + H+ + Phosphate + Pyridoxal 5'-phosphate  (cytosol)
   Genes: k79_116_52 and k79_116_53

24. Pyridoxal-5-phosphate synthase
   Glyceraldehyde 3-phosphate + L-Glutamine + D-Ribulose 5-phosphate -> L-Glutamate + 3 H2O + H+ + Phosphate + Pyridoxal 5'-phosphate  (cytosol)
   Genes: k79_116_52 and k79_116_53

25. 2 oxobutanoyl coa phosphotransacetylation
   2-Methylbutanoyl-CoA + Phosphate -> 2 methylbutanoyl p + CoA  (cytosol)
   Genes: k79_87_28

26. 2 methylbutanoyl p acyl kinase
   2 methylbutanoyl p + ADP -> 2 methyl butanoic acid + ATP  (cytosol)
   Genes: k79_83_87

27. Isovaleryl coa phosphotransacetylation
   Isovaleryl-CoA + Phosphate -> CoA + Isovaleryl phosphate  (cytosol)
   Genes: k79_87_28

28. Isovaleryl p acyl kinase
   ADP + Isovaleryl phosphate -> 3 methylbutanoic acid + ATP  (cytosol)
   Genes: k79_83_87

29. Isobutyryl phosphotransacetylase
   Isobutyryl-CoA + Phosphate -> CoA + Isobutyryl phosphate  (cytosol)
   Genes: k79_87_28

30. Isobutyryl p acyl kinase
   ADP + Isobutyryl phosphate -> 2 methylpropanoic acid + ATP  (cytosol)
   Genes: k79_83_87

31. 2 methylpropanoic acid transport H symport
   2 methylpropanoic acid [cytosol] + H+ [cytosol] <-> 2 methylpropanoic acid [extracellular space] + H+ [extracellular space]

32. Shikimate kinase
   ATP + Shikimate -> ADP + Shikimate 5-phosphate + H+  (cytosol)
   Genes: k79_50_98

33. 3-phosphoshikimate 1-carboxyvinyltransferase
   Phosphoenolpyruvate + Shikimate 5-phosphate <-> 5-O-(1-Carboxyvinyl)-3-phosphoshikimate + Phosphate  (cytosol)
   Genes: k79_28_94

34. Chorismate synthase
   5-O-(1-Carboxyvinyl)-3-phosphoshikimate -> Chorismate + Phosphate  (cytosol)
   Genes: k79_28_96

35. Phenylpyruvate oxidation chemical
   O2 + Phenylpyruvate -> Benzaldehyde + H+ + Oxalate  (cytosol)

36. Homoserine kinase
   ATP + L-Homoserine -> ADP + O-Phospho-L-homoserine + H+  (cytosol)

Genes: k79_83_87, k79_29_43, k79_51_37, k79_60_97, k79_85_50, k79_37_27, k79_37_28, k79_28_96, k79_28_44, k79_28_95, k79_51_2, k79_60_60, k79_116_52, k79_116_53, k79_28_94, k79_87_28, k79_50_98